# Sulfur cycle - Nematolebias whitei (Rio pearlfish)
KEGG pathway nwh01320
Organism: Nematolebias whitei (Rio pearlfish) (Eukaryotes > Animals > Fishes > other Teleostei)
The steps and any description are KEGG's general ones. This genome's genes are matched to them by orthology.
Class: Pathway map

Sulfur is one of the six most common chemical elements CHNOPS that constitute living organisms. This map shows a biogeochemical cycle of sulfur compounds and how different microorganisms are responsible for chemical transformations under different environments including atmospheric, hydrospheric and lithospheric environments. Details of chemical reactions and responsible enzymes are shown in map00920 for Sulfur metabolism. Here chemical transformations are represented by KEGG modules, including sulfur reduction from elemental sulfur to hydrogen sulfide by sulfur-reducing bacteria and archaea, sulfide oxidation from hydrogen sulfide to elemental sulfur by sulfur-oxidizing phototrophs, sulfur oxidataion from thiosulfate to sulfate by sulfur-oxidizing chemotrophs, dissimilatory sulfate reduction by sulfate-reducing bacteria and archaea, and assimilatory sulfate reduction by both prokaryotes and eukaryotes excluding animals.

Reactions:
Sulfate => Adenylyl sulfate. ATP + Sulfate <=> Diphosphate + Adenylyl sulfate (R00529, EC 2.7.7.4). Catalysed by 3'-phosphoadenosine 5'-phosphosulfate synthase: 119412949, papss1 (119422644).
Adenylyl sulfate => 3'-Phosphoadenylyl sulfate. ATP + Adenylyl sulfate <=> ADP + 3'-Phosphoadenylyl sulfate (R00509, EC 2.7.1.25). Catalysed by 3'-phosphoadenosine 5'-phosphosulfate synthase: 119412949, papss1.
